Purine catabolism in Parascardovia denticolens IPLA 20019
Subsystem of AGORA2 Parascardovia denticolens IPLA 20019, a genome-scale metabolic model of Parascardovia denticolens IPLA 20019, version 2.01. It holds 3 reactions and 7 genes.
Reactions are grouped by the subsystem they have in other AGORA2 strains.

1. 5aizc decarboxylase, EC 4.1.1.21
   5-amino-1-(5-phospho-D-ribosyl)imidazole-4-carboxylate + proton => 5-amino-1-(5-phospho-D-ribosyl)imidazole + Carbon dioxide  (cytoplasm)
   Genes: (A200_RS04105 and A200_RS04100) or A200_RS04100 or A200_RS04105

2. adenosine hydrolase, EC 3.2.2.8
   Adenosine + Water => Adenine + D-ribose  (cytoplasm)
   Genes: A200_RS02490 or A200_RS05790 or A200_RS07975

3. xanthine phosphoribosyltransferase, EC 2.4.2.22, 2.4.2.8
   5-Phospho-alpha-D-ribose 1-diphosphate + Xanthine => Diphosphate + Xanthosine 5-phosphate  (cytoplasm)
   Genes: A200_RS06180 or A200_RS04940

Genes: A200_RS04105, A200_RS04100, A200_RS02490, A200_RS05790, A200_RS07975, A200_RS06180, A200_RS04940